One subsystem of Path2Models BMID000000140909, a genome-scale metabolic model of Pseudomonas aeruginosa (strain ATCC 15692 / PAO1 / 1C / PRS 101 / LMG 12228): 1 reaction and 1 gene.
The model assigns no subsystems; reactions are grouped by the KEGG pathway of their KEGG reaction, so a group may be only a fragment of its pathway. Arrows are two-way because the pipeline did not curate directions.

1. beta-D-Glucosyl-2-coumarinate glucohydrolase, EC 3.2.1.21
   H2O + cis-beta-D-glucosyl-2-hydroxycinnamate ⇌ cis-2-coumarate + D-glucopyranose  (intracellular)
   Genes: bglX

Subsystem: Phenylpropanoid biosynthesis